L-histidine biosynthesis in an organism or community that the file does not name
Subsystem of Generated by homology with MetaCyc database (JunGeng/Microbiota-D3), a genome-scale metabolic model of an organism or community that the file does not name. It holds 5 reactions and 5 genes.

1. histidinol dehydrogenase
   histidinol + NAD+ ⇌ histidinal + NADH + H+  (system)
   Genes: WP_012739258.1
   Evidence: PMID 8037463, 22303266

2. histidinol dehydrogenase;histidinal dehydrogenase
   histidinal + NAD+ + H2O → L-histidine + NADH + 2 H+  (system)
   Genes: WP_012739258.1
   Evidence: PMID 8037463, 22303266

3. N1-((5'-phosphoribosyl)-formimino)-5-iminoimidazole-4-carboxyamide ribonucleotide isomerase;1-(5-phosphoribosyl)-5-[(5-phosphoribosylamino)methylideneamino]imidazole-4-carboxamide isomerase;phosphoribosyl-formimino-5-aminoimidazole-4-carboxamide ribonucleotide isomerase, EC 5.3.1.16
   1-(5-phospho-beta-D-ribosyl)-5-[(5-phosphoribosylamino)methylideneamino]imidazole-4-carboxamide → phosphoribulosylformimino-AICAR-phosphate  (system)
   Genes: WP_012739256.1

4. imidazole-glycerol-phosphate synthase;imidazole glycerol phosphate synthase, EC 4.3.2.10
   L-glutamine + phosphoribulosylformimino-AICAR-phosphate → 5-amino-1-(5-phospho-D-ribosyl)imidazole-4-carboxamide + D-erythro-imidazole-glycerol-phosphate + L-glutamate + H+  (system)
   Genes: WP_012739124.1 or WP_012739125.1

5. imidazoleglycerol-phosphate dehydratase;imidazoleglycerolphosphate dehydratase;imidazoleglycerol phosphate dehydratase, EC 4.2.1.19
   D-erythro-imidazole-glycerol-phosphate → imidazole acetol-phosphate + H2O  (system)
   Genes: WP_012739257.1